unknown_taxon_SEED_model (freiburgermsu/CommScores): Pyruvate metabolism
Organism: an organism or community that the file does not name
13 reactions and 36 genes.
The model file names no subsystems; reactions are grouped by the subsystem or pathway that their identifiers have in BiGG, VMH, KEGG or MetaCyc, so a group may be only a fragment of its pathway.

1. (S)-lactaldehyde:NAD+ oxidoreductase (rxn01053_c0), EC 1.2.1.-, 1.2.1.21, 1.2.1.22
   H2O + NAD + L-Lactaldehyde ⇌ NADH + 2 H+ + L-Lactate  (cytosol)
   Genes: (Ecoli_S20_assembly.RAST.CDS.3253 or Ecoli_S20_assembly.RAST.CDS.3253_mRNA) or Ecoli_S20_assembly.RAST.CDS.3751

2. (S)-Lactate:ferricytochrome-c 2-oxidoreductase (rxn00145_c0), EC 1.1.2.3
   2 Cytochrome c3+ + L-Lactate → Pyruvate + 2 H+ + 2 Cytochrome c2+  (cytosol)
   Genes: Ecoli_S20_assembly.RAST.CDS.2266

3. ATP:pyruvate,water phosphotransferase (rxn00147_c0), EC 2.7.9.2
   H2O + ATP + Pyruvate → Phosphate + AMP + Phosphoenolpyruvate + 3 H+  (cytosol)
   Genes: Ecoli_S20_assembly.RAST.CDS.220 or Ecoli_S20_assembly.RAST.CDS.220_mRNA

4. phosphate oxaloacetate carboxy lyase adding phosphatephosphoenolpyruvate forming (rxn00251_c0), EC 4.1.1.31
   Phosphate + Oxaloacetate + H+ ⇌ H2O + CO2 + Phosphoenolpyruvate  (cytosol)
   Genes: Ecoli_S20_assembly.RAST.CDS.2833 or Ecoli_S20_assembly.RAST.CDS.2833_mRNA

5. Lactate NAD plus oxidoreductase (rxn00500_c0), EC 1.1.1.28
   NAD + D-Lactate ⇌ NADH + Pyruvate + H+  (cytosol)
   Genes: Ecoli_S20_assembly.RAST.CDS.2991 or Ecoli_S20_assembly.RAST.CDS.2991_mRNA or Ecoli_S20_assembly.RAST.CDS.4228 or Ecoli_S20_assembly.RAST.CDS.4228_mRNA

6. Acetyl-CoA:formate C-acetyltransferase (rxn00157_c0), EC 2.3.1.54
   CoA + Pyruvate → Acetyl-CoA + Formate  (cytosol)
   Genes: Ecoli_S20_assembly.RAST.CDS.2182 or Ecoli_S20_assembly.RAST.CDS.2838 or Ecoli_S20_assembly.RAST.CDS.2838_mRNA or Ecoli_S20_assembly.RAST.CDS.477 or Ecoli_S20_assembly.RAST.CDS.477_mRNA or Ecoli_S20_assembly.RAST.CDS.559 or Ecoli_S20_assembly.RAST.CDS.559_mRNA

7. acetyl CoA glyoxylate C acetyltransferase thioester hydrolysing carboxymethyl forming (rxn00330_c0), EC 2.3.3.9, 4.1.3.2
   H2O + Acetyl-CoA + Glyoxalate → CoA + H+ + L-Malate  (cytosol)
   Genes: (Ecoli_S20_assembly.RAST.CDS.1221 or Ecoli_S20_assembly.RAST.CDS.1221_mRNA) or (Ecoli_S20_assembly.RAST.CDS.2576 or Ecoli_S20_assembly.RAST.CDS.2576_mRNA)

8. (S)-Malate:(acceptor) oxidoreductase (rxn00935_c0), EC 1.1.5.4
   FAD + H+ + L-Malate ⇌ Oxaloacetate + FADH2  (cytosol)
   Genes: Ecoli_S20_assembly.RAST.CDS.1687 or Ecoli_S20_assembly.RAST.CDS.1687_mRNA

9. S malate NAD plus oxidoreductase decarboxylating (rxn00159_c0), EC 1.1.1.38, 1.1.1.39
   NAD + L-Malate → NADH + CO2 + Pyruvate  (cytosol)
   Genes: Ecoli_S20_assembly.RAST.CDS.3328 or Ecoli_S20_assembly.RAST.CDS.3328_mRNA

10. (S)-Malate:NADP+ oxidoreductase(oxaloacetate-decarboxylating) (rxn00161_c0), EC 1.1.1.40
   NADP + L-Malate → NADPH + CO2 + Pyruvate  (cytosol)
   Genes: Ecoli_S20_assembly.RAST.CDS.1767 or Ecoli_S20_assembly.RAST.CDS.1767_mRNA

11. Acetyl phosphate phosphohydrolase (rxn00227_c0), EC 3.6.1.7
   H2O + Acetylphosphate → Phosphate + Acetate + H+  (cytosol)
   Genes: Ecoli_S20_assembly.RAST.CDS.1380 or Ecoli_S20_assembly.RAST.CDS.409 or Ecoli_S20_assembly.RAST.CDS.409_mRNA

12. S Lactoylglutathione hydrolase (rxn01274_c0), EC 3.1.2.6
   H2O + (R)-S-Lactoylglutathione → GSH + H+ + D-Lactate  (cytosol)
   Genes: Ecoli_S20_assembly.RAST.CDS.4071 or Ecoli_S20_assembly.RAST.CDS.4071_mRNA

13. S Lactoylglutathione methylglyoxal lyase isomerizing (rxn01834_c0), EC 4.4.1.5
   (R)-S-Lactoylglutathione ⇌ GSH + 2-Oxopropanal  (cytosol)
   Genes: Ecoli_S20_assembly.RAST.CDS.273 or Ecoli_S20_assembly.RAST.CDS.273_mRNA

Genes: Ecoli_S20_assembly.RAST.CDS.1687, Ecoli_S20_assembly.RAST.CDS.1687_mRNA, Ecoli_S20_assembly.RAST.CDS.220, Ecoli_S20_assembly.RAST.CDS.220_mRNA, Ecoli_S20_assembly.RAST.CDS.2833, Ecoli_S20_assembly.RAST.CDS.2833_mRNA, Ecoli_S20_assembly.RAST.CDS.2991, Ecoli_S20_assembly.RAST.CDS.2991_mRNA, Ecoli_S20_assembly.RAST.CDS.4228, Ecoli_S20_assembly.RAST.CDS.4228_mRNA, Ecoli_S20_assembly.RAST.CDS.2266, Ecoli_S20_assembly.RAST.CDS.3253, Ecoli_S20_assembly.RAST.CDS.3253_mRNA, Ecoli_S20_assembly.RAST.CDS.3751, Ecoli_S20_assembly.RAST.CDS.3328, Ecoli_S20_assembly.RAST.CDS.3328_mRNA, Ecoli_S20_assembly.RAST.CDS.1380, Ecoli_S20_assembly.RAST.CDS.409, Ecoli_S20_assembly.RAST.CDS.409_mRNA, Ecoli_S20_assembly.RAST.CDS.1767, Ecoli_S20_assembly.RAST.CDS.1767_mRNA, Ecoli_S20_assembly.RAST.CDS.4071, Ecoli_S20_assembly.RAST.CDS.4071_mRNA, Ecoli_S20_assembly.RAST.CDS.2182, Ecoli_S20_assembly.RAST.CDS.2838, Ecoli_S20_assembly.RAST.CDS.2838_mRNA, Ecoli_S20_assembly.RAST.CDS.477, Ecoli_S20_assembly.RAST.CDS.477_mRNA, Ecoli_S20_assembly.RAST.CDS.559, Ecoli_S20_assembly.RAST.CDS.559_mRNA, Ecoli_S20_assembly.RAST.CDS.1221, Ecoli_S20_assembly.RAST.CDS.1221_mRNA, Ecoli_S20_assembly.RAST.CDS.2576, Ecoli_S20_assembly.RAST.CDS.2576_mRNA, Ecoli_S20_assembly.RAST.CDS.273, Ecoli_S20_assembly.RAST.CDS.273_mRNA